A KEGG organism pathway
Organism: Agaricus bisporus var. burnettii JB137-S8 (Eukaryotes > Fungi > Basidiomycetes > Agaricomycetes)
Projected from a reference pathway through KEGG orthologs, so not all of it need apply to this organism.

[Reaction sequence 1]
Step 1: Acetyl-[acyl-carrier protein] + Malonyl-[acyl-carrier protein] => Acetoacetyl-[acp]. Acetyl-[acyl-carrier protein] + Malonyl-[acyl-carrier protein] <=> Acetoacetyl-[acp] + CO2 + Acyl-carrier protein (R04355, EC 2.3.1.86). Catalysed by fatty acid synthase subunit alpha, fungi type: AGABI1DRAFT_61049 (AGABI1DRAFT61049).
Step 2: Acetoacetyl-[acp] => (3R)-3-Hydroxybutanoyl-[acyl-carrier protein]. (3R)-3-Hydroxybutanoyl-[acyl-carrier protein] + NADP+ <=> Acetoacetyl-[acp] + NADPH + H+ (R04533, EC 1.1.1.100, 2.3.1.86). Catalysed by 3-oxoacyl-[acyl-carrier protein] reductase: AGABI1DRAFT_114043 (AGABI1DRAFT114043), AGABI1DRAFT_115440 (AGABI1DRAFT115440), AGABI1DRAFT_131361 (AGABI1DRAFT131361), AGABI1DRAFT_74703 (AGABI1DRAFT74703); fatty acid synthase subunit alpha, fungi type: AGABI1DRAFT_61049.
Step 3: (3R)-3-Hydroxybutanoyl-[acyl-carrier protein] => But-2-enoyl-[acyl-carrier protein]. (3R)-3-Hydroxybutanoyl-[acyl-carrier protein] <=> But-2-enoyl-[acyl-carrier protein] + H2O (R04428, EC 2.3.1.86). Catalysed by fatty acid synthase subunit beta, fungi type: AGABI1DRAFT_61049.
Step 4: But-2-enoyl-[acyl-carrier protein] => Butyryl-[acp]. Butyryl-[acp] + NADP+ <=> But-2-enoyl-[acyl-carrier protein] + NADPH + H+ (R04430, EC 2.3.1.86). Catalysed by fatty acid synthase subunit beta, fungi type: AGABI1DRAFT_61049.
Step 5: Butyryl-[acp] + Malonyl-[acyl-carrier protein] => 3-Oxohexanoyl-[acp]. Butyryl-[acp] + Malonyl-[acyl-carrier protein] <=> 3-Oxohexanoyl-[acp] + CO2 + Acyl-carrier protein (R04952, EC 2.3.1.86). Catalysed by fatty acid synthase subunit alpha, fungi type: AGABI1DRAFT_61049.
Step 6: 3-Oxohexanoyl-[acp] => (3R)-3-Hydroxyhexanoyl-[acyl-carrier protein]. (3R)-3-Hydroxyhexanoyl-[acyl-carrier protein] + NADP+ <=> 3-Oxohexanoyl-[acp] + NADPH + H+ (R04953, EC 1.1.1.100, 2.3.1.86). Catalysed by 3-oxoacyl-[acyl-carrier protein] reductase: AGABI1DRAFT_114043, AGABI1DRAFT_115440, AGABI1DRAFT_131361, AGABI1DRAFT_74703; fatty acid synthase subunit alpha, fungi type: AGABI1DRAFT_61049.
Step 7: (3R)-3-Hydroxyhexanoyl-[acyl-carrier protein] => trans-Hex-2-enoyl-[acp]. (3R)-3-Hydroxyhexanoyl-[acyl-carrier protein] <=> trans-Hex-2-enoyl-[acp] + H2O (R04954, EC 2.3.1.86). Catalysed by fatty acid synthase subunit beta, fungi type: AGABI1DRAFT_61049.
Step 8: trans-Hex-2-enoyl-[acp] => Hexanoyl-[acp]. Hexanoyl-[acp] + NADP+ <=> trans-Hex-2-enoyl-[acp] + NADPH + H+ (R04956, EC 2.3.1.86). Catalysed by fatty acid synthase subunit beta, fungi type: AGABI1DRAFT_61049.
Step 9: Hexanoyl-[acp] + Malonyl-[acyl-carrier protein] => 3-Oxooctanoyl-[acp]. Hexanoyl-[acp] + Malonyl-[acyl-carrier protein] <=> 3-Oxooctanoyl-[acp] + CO2 + Acyl-carrier protein (R04957, EC 2.3.1.86). Catalysed by fatty acid synthase subunit alpha, fungi type: AGABI1DRAFT_61049.
Step 10: 3-Oxooctanoyl-[acp] => (3R)-3-Hydroxyoctanoyl-[acyl-carrier protein]. (3R)-3-Hydroxyoctanoyl-[acyl-carrier protein] + NADP+ <=> 3-Oxooctanoyl-[acp] + NADPH + H+ (R04536, EC 1.1.1.100, 2.3.1.86). Catalysed by 3-oxoacyl-[acyl-carrier protein] reductase: AGABI1DRAFT_114043, AGABI1DRAFT_115440, AGABI1DRAFT_131361, AGABI1DRAFT_74703; fatty acid synthase subunit alpha, fungi type: AGABI1DRAFT_61049.
Step 11: (3R)-3-Hydroxyoctanoyl-[acyl-carrier protein] => trans-Oct-2-enoyl-[acp]. (3R)-3-Hydroxyoctanoyl-[acyl-carrier protein] <=> trans-Oct-2-enoyl-[acp] + H2O (R04537, EC 2.3.1.86). Catalysed by fatty acid synthase subunit beta, fungi type: AGABI1DRAFT_61049.
Step 12: trans-Oct-2-enoyl-[acp] => Octanoyl-[acp]. Octanoyl-[acp] + NADP+ <=> trans-Oct-2-enoyl-[acp] + NADPH + H+ (R04959, EC 2.3.1.86). Catalysed by fatty acid synthase subunit beta, fungi type: AGABI1DRAFT_61049.
Step 13: Octanoyl-[acp] + Malonyl-[acyl-carrier protein] => 3-Oxodecanoyl-[acp]. Octanoyl-[acp] + Malonyl-[acyl-carrier protein] <=> 3-Oxodecanoyl-[acp] + CO2 + Acyl-carrier protein (R04960, EC 2.3.1.86). Catalysed by fatty acid synthase subunit alpha, fungi type: AGABI1DRAFT_61049.
Step 14: 3-Oxodecanoyl-[acp] => (3R)-3-Hydroxydecanoyl-[acyl-carrier protein]. (3R)-3-Hydroxydecanoyl-[acyl-carrier protein] + NADP+ <=> 3-Oxodecanoyl-[acp] + NADPH (R04534, EC 1.1.1.100, 2.3.1.86). Catalysed by 3-oxoacyl-[acyl-carrier protein] reductase: AGABI1DRAFT_114043, AGABI1DRAFT_115440, AGABI1DRAFT_131361, AGABI1DRAFT_74703; fatty acid synthase subunit alpha, fungi type: AGABI1DRAFT_61049.
Step 15: (3R)-3-Hydroxydecanoyl-[acyl-carrier protein] => trans-Dec-2-enoyl-[acp]. (3R)-3-Hydroxydecanoyl-[acyl-carrier protein] <=> trans-Dec-2-enoyl-[acp] + H2O (R04535, EC 2.3.1.86). Catalysed by fatty acid synthase subunit beta, fungi type: AGABI1DRAFT_61049.
Step 16: trans-Dec-2-enoyl-[acp] => Decanoyl-[acp]. Decanoyl-[acp] + NADP+ <=> trans-Dec-2-enoyl-[acp] + NADPH + H+ (R04962, EC 2.3.1.86). Catalysed by fatty acid synthase subunit beta, fungi type: AGABI1DRAFT_61049.
Step 17: Decanoyl-[acp] + Malonyl-[acyl-carrier protein] => 3-Oxododecanoyl-[acp]. Decanoyl-[acp] + Malonyl-[acyl-carrier protein] <=> 3-Oxododecanoyl-[acp] + CO2 + Acyl-carrier protein (R04963, EC 2.3.1.86). Catalysed by fatty acid synthase subunit alpha, fungi type: AGABI1DRAFT_61049.
Step 18: 3-Oxododecanoyl-[acp] => (3R)-3-Hydroxydodecanoyl-[acyl-carrier protein]. (3R)-3-Hydroxydodecanoyl-[acyl-carrier protein] + NADP+ <=> 3-Oxododecanoyl-[acp] + NADPH + H+ (R04964, EC 1.1.1.100, 2.3.1.86). Catalysed by 3-oxoacyl-[acyl-carrier protein] reductase: AGABI1DRAFT_114043, AGABI1DRAFT_115440, AGABI1DRAFT_131361, AGABI1DRAFT_74703; fatty acid synthase subunit alpha, fungi type: AGABI1DRAFT_61049.
Step 19: (3R)-3-Hydroxydodecanoyl-[acyl-carrier protein] => trans-Dodec-2-enoyl-[acp]. (3R)-3-Hydroxydodecanoyl-[acyl-carrier protein] <=> trans-Dodec-2-enoyl-[acp] + H2O (R04965, EC 2.3.1.86). Catalysed by fatty acid synthase subunit beta, fungi type: AGABI1DRAFT_61049.
Step 20: trans-Dodec-2-enoyl-[acp] => Dodecanoyl-[acyl-carrier protein]. Dodecanoyl-[acyl-carrier protein] + NADP+ <=> trans-Dodec-2-enoyl-[acp] + NADPH + H+ (R04725, EC 2.3.1.86). Catalysed by fatty acid synthase subunit beta, fungi type: AGABI1DRAFT_61049.
Step 21: Dodecanoyl-[acyl-carrier protein] + Malonyl-[acyl-carrier protein] => 3-Oxotetradecanoyl-[acp]. Dodecanoyl-[acyl-carrier protein] + Malonyl-[acyl-carrier protein] <=> 3-Oxotetradecanoyl-[acp] + CO2 + Acyl-carrier protein (R04726, EC 2.3.1.86). Catalysed by fatty acid synthase subunit alpha, fungi type: AGABI1DRAFT_61049.
Step 22: 3-Oxotetradecanoyl-[acp] => (3R)-3-Hydroxytetradecanoyl-[acyl-carrier protein]. (3R)-3-Hydroxytetradecanoyl-[acyl-carrier protein] + NADP+ <=> 3-Oxotetradecanoyl-[acp] + NADPH + H+ (R04566, EC 1.1.1.100, 2.3.1.86). Catalysed by 3-oxoacyl-[acyl-carrier protein] reductase: AGABI1DRAFT_114043, AGABI1DRAFT_115440, AGABI1DRAFT_131361, AGABI1DRAFT_74703; fatty acid synthase subunit alpha, fungi type: AGABI1DRAFT_61049.
Step 23: (3R)-3-Hydroxytetradecanoyl-[acyl-carrier protein] => trans-Tetradec-2-enoyl-[acp]. (3R)-3-Hydroxytetradecanoyl-[acyl-carrier protein] <=> trans-Tetradec-2-enoyl-[acp] + H2O (R04568, EC 2.3.1.86). Catalysed by fatty acid synthase subunit beta, fungi type: AGABI1DRAFT_61049.
Step 24: trans-Tetradec-2-enoyl-[acp] => Tetradecanoyl-[acp]. Tetradecanoyl-[acp] + NADP+ <=> trans-Tetradec-2-enoyl-[acp] + NADPH + H+ (R04967, EC 2.3.1.86). Catalysed by fatty acid synthase subunit beta, fungi type: AGABI1DRAFT_61049.
Step 25: Tetradecanoyl-[acp] + Malonyl-[acyl-carrier protein] => 3-Oxohexadecanoyl-[acp]. Tetradecanoyl-[acp] + Malonyl-[acyl-carrier protein] <=> 3-Oxohexadecanoyl-[acp] + CO2 + Acyl-carrier protein (R04968, EC 2.3.1.86). Catalysed by fatty acid synthase subunit alpha, fungi type: AGABI1DRAFT_61049.
Step 26: 3-Oxohexadecanoyl-[acp] => (3R)-3-Hydroxypalmitoyl-[acyl-carrier protein]. (3R)-3-Hydroxypalmitoyl-[acyl-carrier protein] + NADP+ <=> 3-Oxohexadecanoyl-[acp] + NADPH + H+ (R04543, EC 1.1.1.100, 2.3.1.86). Catalysed by 3-oxoacyl-[acyl-carrier protein] reductase: AGABI1DRAFT_114043, AGABI1DRAFT_115440, AGABI1DRAFT_131361, AGABI1DRAFT_74703; fatty acid synthase subunit alpha, fungi type: AGABI1DRAFT_61049.
Step 27: (3R)-3-Hydroxypalmitoyl-[acyl-carrier protein] => trans-Hexadec-2-enoyl-[acp]. (3R)-3-Hydroxypalmitoyl-[acyl-carrier protein] <=> trans-Hexadec-2-enoyl-[acp] + H2O (R04544, EC 2.3.1.86). Catalysed by fatty acid synthase subunit beta, fungi type: AGABI1DRAFT_61049.
Step 28: trans-Hexadec-2-enoyl-[acp] => Hexadecanoyl-[acp]. Hexadecanoyl-[acp] + NADP+ <=> trans-Hexadec-2-enoyl-[acp] + NADPH + H+ (R04970, EC 2.3.1.86). Catalysed by fatty acid synthase subunit beta, fungi type: AGABI1DRAFT_61049.

[Reaction sequence 2]
Step 1: Acetyl-CoA => Malonyl-CoA. ATP + Acetyl-CoA + HCO3- <=> ADP + Orthophosphate + Malonyl-CoA (R00742, EC 6.4.1.2). Catalysed by acetyl-CoA carboxylase / biotin carboxylase 1: AGABI1DRAFT_70405 (AGABI1DRAFT70405).
Step 2: Malonyl-CoA => Malonyl-[acyl-carrier protein]. Malonyl-CoA + Acyl-carrier protein <=> CoA + Malonyl-[acyl-carrier protein] (R01626, EC 2.3.1.86). Catalysed by fatty acid synthase subunit beta, fungi type: AGABI1DRAFT_61049.
Step 3: From the substrate of step 1: Acetyl-CoA => Acetyl-[acyl-carrier protein]. Acetyl-CoA + Acyl-carrier protein <=> CoA + Acetyl-[acyl-carrier protein] (R01624, EC 2.3.1.86). Catalysed by fatty acid synthase subunit beta, fungi type: AGABI1DRAFT_61049.
Step 4: Acetyl-[acyl-carrier protein] + Malonyl-[acyl-carrier protein] => Acetoacetyl-[acp]. Reaction R04355 (AGABI1DRAFT_61049), as in step 1 of reaction sequence 1.

[Reaction sequence 3 (genes listed for only part of it)]
Step 1: Palmitoyl-CoA => trans-Hexadec-2-enoyl-CoA. Palmitoyl-CoA + FAD <=> trans-Hexadec-2-enoyl-CoA + FADH2 (R01279, EC 1.3.3.6, 1.3.8.7). Catalysed by acyl-CoA oxidase: AGABI1DRAFT_108106 (AGABI1DRAFT108106), AGABI1DRAFT_43395 (AGABI1DRAFT43395), AGABI1DRAFT_79987 (AGABI1DRAFT79987); acyl-CoA dehydrogenase: AGABI1DRAFT_113662 (AGABI1DRAFT113662).
Step 2: trans-Hexadec-2-enoyl-CoA <=> (S)-3-Hydroxyhexadecanoyl-CoA. (S)-3-Hydroxyhexadecanoyl-CoA <=> trans-Hexadec-2-enoyl-CoA + H2O (R04738, EC 4.2.1.17). Catalysed by enoyl-CoA hydratase: AGABI1DRAFT_112523 (AGABI1DRAFT112523).
Step 3: (S)-3-Hydroxyhexadecanoyl-CoA <=> 3-Oxopalmitoyl-CoA. Reaction R04737. No gene is listed for this step.
Step 4: 3-Oxopalmitoyl-CoA <=> Tetradecanoyl-CoA + Acetyl-CoA. Tetradecanoyl-CoA + Acetyl-CoA <=> CoA + 3-Oxopalmitoyl-CoA (R03991, EC 2.3.1.16). Catalysed by acetyl-CoA acyltransferase 1: AGABI1DRAFT_112317 (AGABI1DRAFT112317), AGABI1DRAFT_32206 (AGABI1DRAFT32206), AGABI1DRAFT_51517 (AGABI1DRAFT51517).
Step 5: Tetradecanoyl-CoA => trans-Tetradec-2-enoyl-CoA. Tetradecanoyl-CoA + FAD <=> trans-Tetradec-2-enoyl-CoA + FADH2 (R03990, EC 1.3.3.6, 1.3.8.7). Catalysed by acyl-CoA oxidase: AGABI1DRAFT_108106, AGABI1DRAFT_43395, AGABI1DRAFT_79987; acyl-CoA dehydrogenase: AGABI1DRAFT_113662.
Step 6: trans-Tetradec-2-enoyl-CoA <=> (S)-3-Hydroxytetradecanoyl-CoA. (S)-3-Hydroxytetradecanoyl-CoA <=> trans-Tetradec-2-enoyl-CoA + H2O (R04740, EC 4.2.1.17). Catalysed by enoyl-CoA hydratase: AGABI1DRAFT_112523.
Step 7: (S)-3-Hydroxytetradecanoyl-CoA <=> 3-Oxotetradecanoyl-CoA. Reaction R04739. No gene is listed for this step.
Step 8: 3-Oxotetradecanoyl-CoA <=> Lauroyl-CoA + Acetyl-CoA. Lauroyl-CoA + Acetyl-CoA <=> CoA + 3-Oxotetradecanoyl-CoA (R03858, EC 2.3.1.16). Catalysed by acetyl-CoA acyltransferase 1: AGABI1DRAFT_112317, AGABI1DRAFT_32206, AGABI1DRAFT_51517.
Step 9: Lauroyl-CoA => 2-trans-Dodecenoyl-CoA. Lauroyl-CoA + FAD <=> 2-trans-Dodecenoyl-CoA + FADH2 (R03857, EC 1.3.3.6, 1.3.8.7). Catalysed by acyl-CoA oxidase: AGABI1DRAFT_108106, AGABI1DRAFT_43395, AGABI1DRAFT_79987; acyl-CoA dehydrogenase: AGABI1DRAFT_113662.
Step 10: 2-trans-Dodecenoyl-CoA <=> (S)-3-Hydroxydodecanoyl-CoA. (S)-3-Hydroxydodecanoyl-CoA <=> 2-trans-Dodecenoyl-CoA + H2O (R04170, EC 4.2.1.17). Catalysed by enoyl-CoA hydratase: AGABI1DRAFT_112523.
Step 11: (S)-3-Hydroxydodecanoyl-CoA <=> 3-Oxododecanoyl-CoA. Reaction R04741. No gene is listed for this step.
Step 12: 3-Oxododecanoyl-CoA <=> Decanoyl-CoA + Acetyl-CoA. Decanoyl-CoA + Acetyl-CoA <=> CoA + 3-Oxododecanoyl-CoA (R04742, EC 2.3.1.16). Catalysed by acetyl-CoA acyltransferase 1: AGABI1DRAFT_112317, AGABI1DRAFT_32206, AGABI1DRAFT_51517.
Step 13: Decanoyl-CoA => trans-Dec-2-enoyl-CoA. Decanoyl-CoA + FAD <=> trans-Dec-2-enoyl-CoA + FADH2 (R04754, EC 1.3.3.6, 1.3.8.7). Catalysed by acyl-CoA oxidase: AGABI1DRAFT_108106, AGABI1DRAFT_43395, AGABI1DRAFT_79987; acyl-CoA dehydrogenase: AGABI1DRAFT_113662.
Step 14: trans-Dec-2-enoyl-CoA <=> (S)-Hydroxydecanoyl-CoA. (S)-Hydroxydecanoyl-CoA <=> trans-Dec-2-enoyl-CoA + H2O (R04744, EC 4.2.1.17). Catalysed by enoyl-CoA hydratase: AGABI1DRAFT_112523.
Step 15: (S)-Hydroxydecanoyl-CoA <=> 3-Oxodecanoyl-CoA. Reaction R04743. No gene is listed for this step.
Step 16: 3-Oxodecanoyl-CoA <=> Octanoyl-CoA + Acetyl-CoA. Octanoyl-CoA + Acetyl-CoA <=> CoA + 3-Oxodecanoyl-CoA (R03778, EC 2.3.1.16). Catalysed by acetyl-CoA acyltransferase 1: AGABI1DRAFT_112317, AGABI1DRAFT_32206, AGABI1DRAFT_51517.
Step 17: Octanoyl-CoA => trans-Oct-2-enoyl-CoA. Octanoyl-CoA + FAD <=> trans-Oct-2-enoyl-CoA + FADH2 (R03777, EC 1.3.3.6, 1.3.8.7). Catalysed by acyl-CoA oxidase: AGABI1DRAFT_108106, AGABI1DRAFT_43395, AGABI1DRAFT_79987; acyl-CoA dehydrogenase: AGABI1DRAFT_113662.
Step 18: trans-Oct-2-enoyl-CoA <=> (S)-3-Hydroxyoctanoyl-CoA. (S)-3-Hydroxyoctanoyl-CoA <=> trans-Oct-2-enoyl-CoA + H2O (R04746, EC 4.2.1.17). Catalysed by enoyl-CoA hydratase: AGABI1DRAFT_112523.
Step 19: (S)-3-Hydroxyoctanoyl-CoA <=> 3-Oxooctanoyl-CoA. Reaction R04745. No gene is listed for this step.
Step 20: 3-Oxooctanoyl-CoA <=> Hexanoyl-CoA + Acetyl-CoA. Hexanoyl-CoA + Acetyl-CoA <=> CoA + 3-Oxooctanoyl-CoA (R04747, EC 2.3.1.16). Catalysed by acetyl-CoA acyltransferase 1: AGABI1DRAFT_112317, AGABI1DRAFT_32206, AGABI1DRAFT_51517.
Step 21: Hexanoyl-CoA => trans-Hex-2-enoyl-CoA. Hexanoyl-CoA + FAD <=> trans-Hex-2-enoyl-CoA + FADH2 (R04751, EC 1.3.3.6, 1.3.8.5, 1.3.8.7). Catalysed by acyl-CoA oxidase: AGABI1DRAFT_108106, AGABI1DRAFT_43395, AGABI1DRAFT_79987; acyl-CoA dehydrogenase: AGABI1DRAFT_113662; short-chain 2-methylacyl-CoA dehydrogenase: AGABI1DRAFT_116215 (AGABI1DRAFT116215).
Step 22: trans-Hex-2-enoyl-CoA <=> (S)-Hydroxyhexanoyl-CoA. (S)-Hydroxyhexanoyl-CoA <=> trans-Hex-2-enoyl-CoA + H2O (R04749, EC 4.2.1.17). Catalysed by enoyl-CoA hydratase: AGABI1DRAFT_112523.
Step 23: (S)-Hydroxyhexanoyl-CoA <=> 3-Oxohexanoyl-CoA. Reaction R04748. No gene is listed for this step.
Step 24: 3-Oxohexanoyl-CoA <=> Butanoyl-CoA + Acetyl-CoA. Acetyl-CoA + Butanoyl-CoA <=> CoA + 3-Oxohexanoyl-CoA (R01177, EC 2.3.1.16, 2.3.1.9). Catalysed by acetyl-CoA C-acetyltransferase: AGABI1DRAFT_113550 (AGABI1DRAFT113550); acetyl-CoA acyltransferase 1: AGABI1DRAFT_112317, AGABI1DRAFT_32206, AGABI1DRAFT_51517.
Step 25: Butanoyl-CoA <=> Crotonoyl-CoA. Butanoyl-CoA + FAD <=> FADH2 + Crotonoyl-CoA (R01175, EC 1.3.3.6, 1.3.8.7). Catalysed by acyl-CoA oxidase: AGABI1DRAFT_108106, AGABI1DRAFT_43395, AGABI1DRAFT_79987; acyl-CoA dehydrogenase: AGABI1DRAFT_113662; short-chain 2-methylacyl-CoA dehydrogenase: AGABI1DRAFT_116215.
Step 26: Crotonoyl-CoA <=> (S)-3-Hydroxybutanoyl-CoA. (S)-3-Hydroxybutanoyl-CoA <=> Crotonoyl-CoA + H2O (R03026, EC 4.2.1.17). Catalysed by enoyl-CoA hydratase: AGABI1DRAFT_112523.
Step 27: (S)-3-Hydroxybutanoyl-CoA <=> Acetoacetyl-CoA. Reaction R01975. No gene is listed for this step.
Step 28: Acetoacetyl-CoA <=> Acetyl-CoA. 2 Acetyl-CoA <=> CoA + Acetoacetyl-CoA (R00238, EC 2.3.1.16, 2.3.1.9). Catalysed by acetyl-CoA C-acetyltransferase: AGABI1DRAFT_113550; acetyl-CoA acyltransferase 1: AGABI1DRAFT_112317, AGABI1DRAFT_32206, AGABI1DRAFT_51517.

[Reaction sequence 4 (genes listed for only part of it)]
Step 1: (6Z,9Z,12Z,15Z,18Z,21Z)-Tetracosahexaenoyl-CoA => (2E,6Z,9Z,12Z,15Z,18Z,21Z)-Tetracosaheptaenoyl-CoA. (6Z,9Z,12Z,15Z,18Z,21Z)-Tetracosahexaenoyl-CoA + Oxygen <=> (2E,6Z,9Z,12Z,15Z,18Z,21Z)-Tetracosaheptaenoyl-CoA + Hydrogen peroxide (R07934, EC 1.3.3.6). Catalysed by acyl-CoA oxidase: AGABI1DRAFT_108106, AGABI1DRAFT_43395, AGABI1DRAFT_79987.
Step 2: (2E,6Z,9Z,12Z,15Z,18Z,21Z)-Tetracosaheptaenoyl-CoA => (3R,6Z,9Z,12Z,15Z,18Z,21Z)-3-Hydroxytetracosahexaenoyl-CoA. Reaction R07935. No gene is listed for this step.
Step 3: (3R,6Z,9Z,12Z,15Z,18Z,21Z)-3-Hydroxytetracosahexaenoyl-CoA => (6Z,9Z,12Z,15Z,18Z,21Z)-3-Oxotetracosahexaenoyl-CoA. Reaction R07936. No gene is listed for this step.
Step 4: (6Z,9Z,12Z,15Z,18Z,21Z)-3-Oxotetracosahexaenoyl-CoA => (4Z,7Z,10Z,13Z,16Z,19Z)-Docosahexaenoyl-CoA. (4Z,7Z,10Z,13Z,16Z,19Z)-Docosahexaenoyl-CoA + Acetyl-CoA <=> CoA + (6Z,9Z,12Z,15Z,18Z,21Z)-3-Oxotetracosahexaenoyl-CoA (R07937, EC 2.3.1.16, 2.3.1.176). Catalysed by acetyl-CoA acyltransferase 1: AGABI1DRAFT_112317, AGABI1DRAFT_32206, AGABI1DRAFT_51517; sterol carrier protein 2: AGABI1DRAFT_110046 (AGABI1DRAFT110046).
Step 5: New starting compound: (6Z,9Z,12Z,15Z,18Z)-Tetracosapentaenoyl-CoA => (2E,6Z,9Z,12Z,15Z,18Z)-Tetracosahexaenoyl-CoA. (6Z,9Z,12Z,15Z,18Z)-Tetracosapentaenoyl-CoA + Oxygen <=> (2E,6Z,9Z,12Z,15Z,18Z)-Tetracosahexaenoyl-CoA + Hydrogen peroxide (R07950, EC 1.3.3.6). Catalysed by acyl-CoA oxidase: AGABI1DRAFT_108106, AGABI1DRAFT_43395, AGABI1DRAFT_79987.
Step 6: (2E,6Z,9Z,12Z,15Z,18Z)-Tetracosahexaenoyl-CoA => (3R,6Z,9Z,12Z,15Z,18Z)-3-Hydroxytetracosapentaenoyl-CoA. Reaction R07951. No gene is listed for this step.
Step 7: (3R,6Z,9Z,12Z,15Z,18Z)-3-Hydroxytetracosapentaenoyl-CoA => (6Z,9Z,12Z,15Z,18Z)-3-Oxotetracosapentaenoyl-CoA. Reaction R07952. No gene is listed for this step.
Step 8: (6Z,9Z,12Z,15Z,18Z)-3-Oxotetracosapentaenoyl-CoA => (4Z,7Z,10Z,13Z,16Z)-Docosapentaenoyl-CoA. (4Z,7Z,10Z,13Z,16Z)-Docosapentaenoyl-CoA + Acetyl-CoA <=> CoA + (6Z,9Z,12Z,15Z,18Z)-3-Oxotetracosapentaenoyl-CoA (R07953, EC 2.3.1.16, 2.3.1.176). Catalysed by acetyl-CoA acyltransferase 1: AGABI1DRAFT_112317, AGABI1DRAFT_32206, AGABI1DRAFT_51517; sterol carrier protein 2: AGABI1DRAFT_110046.

[Further reactions]
- Hexadecanoic acid => Palmitoyl-CoA. ATP + Hexadecanoic acid + CoA <=> AMP + Palmitoyl-CoA + Diphosphate (R01280, EC 6.2.1.3). Catalysed by long-chain-fatty-acid---CoA ligase: AGABI1DRAFT_104754 (AGABI1DRAFT104754), AGABI1DRAFT_115928 (AGABI1DRAFT115928), AGABI1DRAFT_120887 (AGABI1DRAFT120887), AGABI1DRAFT_82536 (AGABI1DRAFT82536), AGABI1DRAFT_98109 (AGABI1DRAFT98109).
- 3-Oxostearoyl-[acp] => (3R)-3-Hydroxyoctadecanoyl-[acyl-carrier protein]. 3-Oxostearoyl-[acp] + NADPH + H+ <=> (3R)-3-Hydroxyoctadecanoyl-[acyl-carrier protein] + NADP+ (R07763, EC 1.1.1.100). Catalysed by 3-oxoacyl-[acyl-carrier protein] reductase: AGABI1DRAFT_114043, AGABI1DRAFT_115440, AGABI1DRAFT_131361, AGABI1DRAFT_74703.
- Hexadecanoyl-[acp] => Palmitoyl-CoA. Hexadecanoyl-[acp] + CoA <=> Palmitoyl-CoA + Acyl-carrier protein (R10700, EC 2.3.1.86). Catalysed by fatty acid synthase subunit beta, fungi type: AGABI1DRAFT_61049.
- Palmitoyl-CoA => Hexadecanoic acid. Palmitoyl-CoA + H2O <=> CoA + Hexadecanoic acid (R01274, EC 3.1.2.22). Catalysed by palmitoyl-protein thioesterase: AGABI1DRAFT_112549 (AGABI1DRAFT112549).
- 3-Oxostearoyl-CoA => 3-Hydroxyoctadecanoyl-CoA. 3-Oxostearoyl-CoA + NADPH + H+ <=> 3-Hydroxyoctadecanoyl-CoA + NADP+ (R07759, EC 1.1.1.330). Catalysed by 17beta-estradiol 17-dehydrogenase / very-long-chain 3-oxoacyl-CoA reductase: AGABI1DRAFT_112492 (AGABI1DRAFT112492).
- 3-Hydroxyoctadecanoyl-CoA => (2E)-Octadecenoyl-CoA. 3-Hydroxyoctadecanoyl-CoA <=> (2E)-Octadecenoyl-CoA + H2O (R07760, EC 4.2.1.134). Catalysed by very-long-chain (3R)-3-hydroxyacyl-CoA dehydratase: AGABI1DRAFT_71504 (AGABI1DRAFT71504).
- Links Stearoyl-CoA and Oleoyl-CoA. Stearoyl-CoA + 2 Ferrocytochrome b5 + Oxygen + 2 H+ <=> Oleoyl-CoA + 2 Ferricytochrome b5 + 2 H2O (R02222, EC 1.14.19.1). Catalysed by stearoyl-CoA desaturase (Delta-9 desaturase): AGABI1DRAFT_116253 (AGABI1DRAFT116253), AGABI1DRAFT_117491 (AGABI1DRAFT117491), AGABI1DRAFT_122023 (AGABI1DRAFT122023).
- Links Oleoyl-CoA and Linoleoyl-CoA. Oleoyl-CoA + 2 Ferrocytochrome b5 + Oxygen + 2 H+ <=> Linoleoyl-CoA + 2 Ferricytochrome b5 + 2 H2O (R11043, EC 1.14.19.6). Catalysed by omega-6 fatty acid desaturase / acyl-lipid omega-6 desaturase (Delta-12 desaturase): AGABI1DRAFT_113988 (AGABI1DRAFT113988).

This pathway is Fatty acid metabolism - Agaricus bisporus var. burnettii JB137-S8.
KEGG pathway abp01212
Class: Pathway map

[Modules complete in this genome]
- beta-Oxidation, acyl-CoA synthesis (M00086)
- Fatty acid biosynthesis, initiation (M00082)
- Fatty acid biosynthesis, elongation (M00083)
